Pathway: Methane metabolism - Ralstonia solanacearum Po82
KEGG pathway rsn00680
Organism: Ralstonia solanacearum Po82 (Prokaryotes > Bacteria > Betaproteobacteria > Ralstonia)
Genes are placed on KEGG's reference pathway by orthology. The organism may not use every step.
Class: Metabolism > Energy metabolism

[Serine biosynthesis, glycerate-3P => serine (module M00020, complete in this genome)]
1) 3-Phospho-D-glycerate => 3-Phosphonooxypyruvate. 3-Phospho-D-glycerate + NAD+ <=> 3-Phosphonooxypyruvate + NADH + H+ (R01513, EC 1.1.1.95). Catalysed by D-3-phosphoglycerate dehydrogenase / 2-oxoglutarate reductase: serA (RSPO_c03349).
2) 3-Phosphonooxypyruvate => O-Phospho-L-serine. O-Phospho-L-serine + 2-Oxoglutarate <=> 3-Phosphonooxypyruvate + L-Glutamate (R04173, EC 2.6.1.52). Catalysed by phosphoserine aminotransferase: serC (RSPO_c02455).
3) O-Phospho-L-serine => L-Serine. O-Phospho-L-serine + H2O <=> L-Serine + Orthophosphate (R00582, EC 3.1.3.3). Catalysed by phosphoserine phosphatase: serB (RSPO_c01723).

[Formaldehyde assimilation, serine pathway (module M00346, partly present)]
1) Glycine => L-Serine. 5,10-Methylenetetrahydrofolate + Glycine + H2O <=> Tetrahydrofolate + L-Serine (R00945, EC 2.1.2.1). Catalysed by glycine hydroxymethyltransferase: glyA1 (RSPO_c02635).
2) L-Serine => Hydroxypyruvate. Reaction R00588. No gene is listed for this step.
3) Hydroxypyruvate => D-Glycerate. Reaction R01388. No gene is listed for this step.
4) D-Glycerate => 2-Phospho-D-glycerate. D-Glycerate + ATP <=> 2-Phospho-D-glycerate + ADP (R08572, EC 2.7.1.165). Catalysed by glycerate 2-kinase: ttuD (RSPO_c00176), ttuD1 (RSPO_m00570), RSPO_c02907.
5) 2-Phospho-D-glycerate <=> Phosphoenolpyruvate. 2-Phospho-D-glycerate <=> Phosphoenolpyruvate + H2O (R00658, EC 4.2.1.11). Catalysed by enolase 1/2/3: eno (RSPO_c02243).
6) Phosphoenolpyruvate => Oxaloacetate. Orthophosphate + Oxaloacetate <=> H2O + Phosphoenolpyruvate + CO2 (R00345, EC 4.1.1.31). Catalysed by phosphoenolpyruvate carboxylase: ppc (RSPO_c01097).
7) Oxaloacetate => (S)-Malate. (S)-Malate + NAD+ <=> Oxaloacetate + NADH + H+ (R00342, EC 1.1.1.37). Catalysed by malate dehydrogenase: mdh (RSPO_c01440).
8) (S)-Malate => L-Malyl-CoA. Reaction R01256. No gene is listed for this step.
9) L-Malyl-CoA => Glyoxylate. Reaction R00473. No gene is listed for this step.
10) Glyoxylate => Glycine. Reaction R00588. No gene is listed for this step.

[Formaldehyde assimilation, xylulose monophosphate pathway (module M00344, partly present)]
1) Formaldehyde => Glycerone. Reaction R01440. No gene is listed for this step.
2) Glycerone => Glycerone phosphate. Reaction R01011. No gene is listed for this step.
3) Glycerone phosphate <=> D-Fructose 1,6-bisphosphate. D-Fructose 1,6-bisphosphate <=> Glycerone phosphate + D-Glyceraldehyde 3-phosphate (R01068, EC 4.1.2.13). Catalysed by fructose-bisphosphate aldolase, class II: fbaA (RSPO_c02790).
4) D-Fructose 1,6-bisphosphate => D-Fructose 6-phosphate. D-Fructose 1,6-bisphosphate + H2O <=> D-Fructose 6-phosphate + Orthophosphate (R00762, EC 3.1.3.11). Catalysed by fructose-1,6-bisphosphatase I: fbp (RSPO_c01309).

[Further reactions]
* Acetate <=> Acetyl phosphate. ATP + Acetate <=> ADP + Acetyl phosphate (R00315, EC 2.7.2.1). Catalysed by acetate kinase: ackA (RSPO_m01226).
* Acetyl phosphate <=> Acetyl-CoA. Acetyl-CoA + Orthophosphate <=> CoA + Acetyl phosphate (R00230, EC 2.3.1.8). Catalysed by phosphate acetyltransferase: maeB (RSPO_m01225).
* Acetate <=> Acetyl-CoA. ATP + Acetate + CoA <=> AMP + Diphosphate + Acetyl-CoA (R00235, EC 6.2.1.1). Catalysed by acetyl-CoA synthetase: acsA (RSPO_c01487), acsA (RSPO_m00993), RSPO_m00730.
* (2R)-O-Phospho-3-sulfolactate => (2R)-3-Sulfolactate. (2R)-O-Phospho-3-sulfolactate + H2O <=> (2R)-3-Sulfolactate + Orthophosphate (R05789, EC 3.1.3.71). Catalysed by 2-phosphosulfolactate phosphatase: RSPO_c02088.
* (2R)-3-Sulfolactate => 3-Sulfopyruvate. (2R)-3-Sulfolactate + NAD+ <=> 3-Sulfopyruvate + NADH + H+ (R07136, EC 1.1.1.37). Catalysed by malate dehydrogenase: mdh.
* L-Serine => 5,10-Methylenetetrahydromethanopterin. L-Serine + 5,6,7,8-Tetrahydromethanopterin <=> 5,10-Methylenetetrahydromethanopterin + Glycine + H2O (R09099, EC 2.1.2.1). Catalysed by glycine hydroxymethyltransferase: glyA1.
* 2-Phospho-D-glycerate <=> 3-Phospho-D-glycerate (R01518, EC 5.4.2.11). Catalysed by 2,3-bisphosphoglycerate-dependent phosphoglycerate mutase: gpmA (RSPO_c03051); 2,3-bisphosphoglycerate-dependent phosphoglycerate mutase: RSPO_c02892.
* Formate => CO2. Formate + NAD+ <=> H+ + CO2 + NADH (R00519, EC 1.17.1.9). Catalysed by formate dehydrogenase major subunit: fdhA (RSPO_c01074); formate dehydrogenase iron-sulfur subunit: fdhB (RSPO_c01075); formate dehydrogenase subunit gamma: RSPO_c01077.
* Pyruvate => Phosphoenolpyruvate. ATP + Pyruvate + H2O <=> AMP + Phosphoenolpyruvate + Orthophosphate (R00199, EC 2.7.9.2). Catalysed by pyruvate, water dikinase: ppsA (RSPO_c01928).
* S-(Hydroxymethyl)glutathione => S-Formylglutathione. S-(Hydroxymethyl)glutathione + NAD+ <=> S-Formylglutathione + NADH + H+ (R06983, EC 1.1.1.284). Catalysed by S-(hydroxymethyl)glutathione dehydrogenase / alcohol dehydrogenase: adhC2 (RSPO_c02756).
* S-Formylglutathione => Formate. S-Formylglutathione + H2O <=> Formate + Glutathione (R00527, EC 3.1.2.12). Catalysed by S-formylglutathione hydrolase: esd (RSPO_c02757).
* Dimethylamine => Methylamine. Dimethylamine + H2O + Electron-transferring flavoprotein <=> Methylamine + Formaldehyde + Reduced electron-transferring flavoprotein (R01588, EC 1.5.8.1). Catalysed by dimethylamine/trimethylamine dehydrogenase: stcD (RSPO_m01017).
* Trimethylamine => Dimethylamine. Trimethylamine + H2O + Electron-transferring flavoprotein <=> Dimethylamine + Formaldehyde + Reduced electron-transferring flavoprotein (R02511, EC 1.5.8.2). Catalysed by dimethylamine/trimethylamine dehydrogenase: stcD.

[Modules complete in this genome]
* Serine biosynthesis, glycerate-3P => serine (M00020)
